One subsystem of 1262822.0 (lanl/friendlyNets), a genome-scale metabolic model of Clostridium sp. CAG:571: 9 reactions and 8 genes.
The model file names no subsystems; reactions are grouped by the subsystem or pathway that their identifiers have in BiGG, VMH, KEGG or MetaCyc, so a group may be only a fragment of its pathway.

reaction | equation | compartment | EC | gene rule | PMID
LL-2,6-Diaminoheptanedioate 2-epimerase | LL-2,6-Diaminopimelate ⇌ meso-2,6-Diaminopimelate | cytosol | 5.1.1.7 | CDA16844.1 | -
UDP-N-acetylmuramoyl-L-alanyl-D-glutamate:(L)-meso-2,6-diaminoheptanedioate gamma-ligase (ADP-forming) | UDP-N-acetylmuramoyl-L-alanyl-D-glutamate + ATP + meso-2,6-Diaminopimelate → ADP + Phosphate + H+ + UDP-N-acetylmuramoyl-L-alanyl-D-gamma-glutamyl-meso-2-6-diaminopimelate | cytosol | 6.3.2.13 | CDA15627.1 or CDA16935.1 | -
UDP-N-acetylmuramoyl-L-alanyl-D-glutamyl-meso-2,6-diaminoheptanedioate:D-alanyl-D-alanine ligase(ADP-forming) | ATP + Ala-Ala + UDP-N-acetylmuramoyl-L-alanyl-D-gamma-glutamyl-meso-2-6-diaminopimelate → ADP + Phosphate + H+ + UDP-N-acetylmuramoyl-L-alanyl-D-glutamyl-6-carboxy-L-lysyl-D-alanyl- D-alanine | cytosol | 6.3.2.10, 6.3.2.15 | CDA17224.1 | -
LL-2,6-diaminoheptanedioate:2-oxoglutarate aminotransferase | 2-Oxoglutarate + LL-2,6-Diaminopimelate → tetrahydrodipicolinate + H2O + L-Glutamate + H+ | cytosol | 2.6.1.83 | CDA16845.1 | -
2,3,4,5-Tetrahydrodipicolinate:NADP+ oxidoreductase | NADP + tetrahydrodipicolinate ⇌ NADPH + H+ + Dihydrodipicolinate | cytosol | 1.3.1.26 | CDA16022.1 | -
2,3,4,5-tetrahydrodipicolinate:NADP+ 4-oxidoreductase | H2O + NADP + tetrahydrodipicolinate ⇌ NADPH + H+ + (2S,4S)-4-Hydroxy-2,3,4,5-tetrahydrodipicolinate | cytosol | - | CDA16022.1 | -
L-aspartate-4-semialdehyde hydro-lyase [adding pyruvate and cyclizing; (2S,4S)-4-hydroxy-2,3,4,5-tetrahydrodipicolinate-forming] | Pyruvate + L-Aspartate4-semialdehyde ⇌ (2S,4S)-4-Hydroxy-2,3,4,5-tetrahydrodipicolinate + H2O + H+ | cytosol | 4.3.3.7 | CDA16024.1 or CDA16025.1 | -
2,3,4,5-tetrahydrodipicolinate:NAD+ 4-oxidoreductase | H2O + NAD + tetrahydrodipicolinate ⇌ NADH + H+ + (2S,4S)-4-Hydroxy-2,3,4,5-tetrahydrodipicolinate | cytosol | 1.17.1.8 | CDA16022.1 | -
rxn03012 | L-2-Amino-6-oxopimelate → H2O + H+ + tetrahydrodipicolinate | cytosol | 3.5.99.- | - | -

Genes: CDA16844.1, CDA15627.1, CDA16935.1, CDA16845.1, CDA17224.1, CDA16022.1, CDA16024.1, CDA16025.1

Subsystem: Lysine biosynthesis